One subsystem of Path2Models BMID000000140485, a genome-scale metabolic model of Atopobium parvulum (strain ATCC 33793 / DSM 20469 / JCM 10300 / VPI 0546): 6 reactions and 9 genes.
The model assigns no subsystems; reactions are grouped by the KEGG pathway of their KEGG reaction, so a group may be only a fragment of its pathway. Arrows are two-way because the pipeline did not curate directions.

reaction | equation | compartment | EC | gene rule | PMID
glycerol:NAD+ 2-oxidoreductase | H(+) + NADH(2-) + glycerone ⇌ NAD(+) + alditol | intracellular | 1.1.1.1, 1.1.1.14, 1.1.1.287, 1.1.1.6, 1.1.99.22 | APAR_RS00335 [Apar_0061] or APAR_RS05395 [Apar_1052] | -
glycerol:NADP+ 2-oxidoreductase (glycerone-forming) | H(+) + glycerone + NADPH ⇌ NADP(+) + alditol | intracellular | 1.1.1.-, 1.1.1.156 | APAR_RS00335 [Apar_0061] or APAR_RS05395 [Apar_1052] | -
acyl-CoA:sn-glycerol-3-phosphate 1-O-acyltransferase | CoA + 1-acyl-sn-glycerol 3-phosphate ⇌ acyl-CoA + sn-glycerol 3-phosphate(2-) | intracellular | 2.3.1.15 | plsY [Apar_0729] or plsX [Apar_0854] or MetaCyc_GH57_755_MONOMER | -
acyl-CoA:1-acyl-sn-glycerol-3-phosphate 2-O-acyltransferase | a 1,2-diacylglycerol-3-phosphate + CoA ⇌ 1-acyl-sn-glycerol 3-phosphate + acyl-CoA | intracellular | 2.3.1.51 | - | -
ATP:1,2-diacylglycerol 3-phosphotransferase | H(+) + a 1,2-diacylglycerol-3-phosphate + ADP ⇌ ATP + 1,2-diacyl-sn-glycerol | intracellular | 2.7.1.107 | APAR_RS04070 [Apar_0792] or MetaCyc_GH57_620_MONOMER or MetaCyc_GH57_660_MONOMER or MetaCyc_GH57_819_MONOMER | -
1,2-diacyl-sn-glycerol 3-phosphate phosphohydrolase | 1,2-diacyl-sn-glycerol + phosphate ⇌ a 1,2-diacylglycerol-3-phosphate + H2O | intracellular | 3.1.3.4, 3.1.3.81 | APAR_RS04070 [Apar_0792] | -

Subsystem: Glycerolipid metabolism